Path2Models BMID000000142275: Biosynthesis of vancomycin group antibiotics
Organism: Pyrococcus furiosus COM1
1 reaction and 1 gene.
The model assigns no subsystems; reactions are grouped by the KEGG pathway of their KEGG reaction, so a group may be only a fragment of its pathway. Arrows are two-way because the pipeline did not curate directions.

1. dTDPglucose 4,6-hydro-lyase (MNXR5009_i), EC 4.2.1.46
   H2O + dTDP-4-dehydro-6-deoxy-alpha-D-glucose <-> dTDP-alpha-D-glucose  (intracellular)
   Genes: PFC_RS05845